Transport in Rhodotorula toruloides NP11 (part 3 of 7)
Subsystem of Rhodosporidium toruloides-GEM_v1.3.0 (ranaabarghout/kinGEMs), a genome-scale metabolic model of Rhodotorula toruloides NP11. It holds 1567 reactions and 129 genes.
The model file names no subsystems; reactions are grouped by the subsystem or pathway that their identifiers have in BiGG, VMH, KEGG or MetaCyc, so a group may be only a fragment of its pathway.

reaction | equation | compartment | EC | gene rule | PMID
putrescine transport | H+ [vacuole] + putrescine [cytoplasm] => H+ [cytoplasm] + putrescine [vacuole] | several | - | RHTO_00516 or RHTO_02184 or RHTO_06157 or RHTO_07644 | -
r_1252_reverse | H+ [cytoplasm] + putrescine [vacuole] => H+ [vacuole] + putrescine [cytoplasm] | several | - | RHTO_00516 or RHTO_02184 or RHTO_06157 or RHTO_07644 | -
r_1251_reverse | H+ [extracellular] + putrescine [cytoplasm] => H+ [cytoplasm] + putrescine [extracellular] | several | - | RHTO_00516 or RHTO_02184 or RHTO_06157 or RHTO_07644 | -
pyridoxine symport | H+ [extracellular] + pyridoxine [extracellular] => H+ [cytoplasm] + pyridoxine [cytoplasm] | several | - | RHTO_02411 | -
r_1253_reverse | H+ [cytoplasm] + pyridoxine [cytoplasm] => H+ [extracellular] + pyridoxine [extracellular] | several | - | RHTO_02411 | -
spermidine transport | H+ [cytoplasm] + spermidine [extracellular] => H+ [extracellular] + spermidine [cytoplasm] | several | - | RHTO_00113 or RHTO_00393 or RHTO_00398 or RHTO_00516 or RHTO_01079 or RHTO_01344 or RHTO_01346 or RHTO_02184 or RHTO_02350 or RHTO_03793 or RHTO_04954 or RHTO_06157 or RHTO_07341 or RHTO_07644 or RHTO_07825 or RHTO_07915 | -
spermidine transport | H+ [vacuole] + spermidine [cytoplasm] => H+ [cytoplasm] + spermidine [vacuole] | several | - | RHTO_00516 or RHTO_02184 or RHTO_06157 or RHTO_07644 | -
r_1261_reverse | H+ [cytoplasm] + spermidine [vacuole] => H+ [vacuole] + spermidine [cytoplasm] | several | - | RHTO_00516 or RHTO_02184 or RHTO_06157 or RHTO_07644 | -
r_1260_reverse | H+ [extracellular] + spermidine [cytoplasm] => H+ [cytoplasm] + spermidine [extracellular] | several | - | RHTO_00113 or RHTO_00393 or RHTO_00398 or RHTO_00516 or RHTO_01079 or RHTO_01344 or RHTO_01346 or RHTO_02184 or RHTO_02350 or RHTO_03793 or RHTO_04954 or RHTO_06157 or RHTO_07341 or RHTO_07644 or RHTO_07825 or RHTO_07915 | -
spermine transport | H+ [cytoplasm] + spermine [extracellular] => H+ [extracellular] + spermine [cytoplasm] | several | - | RHTO_00516 or RHTO_02184 or RHTO_06157 or RHTO_07644 | -
spermine transport | H+ [vacuole] + spermine [cytoplasm] => H+ [cytoplasm] + spermine [vacuole] | several | - | RHTO_00516 or RHTO_02184 or RHTO_06157 or RHTO_07644 | -
r_1263_reverse | H+ [cytoplasm] + spermine [vacuole] => H+ [vacuole] + spermine [cytoplasm] | several | - | RHTO_00516 or RHTO_02184 or RHTO_06157 or RHTO_07644 | -
r_1262_reverse | H+ [extracellular] + spermine [cytoplasm] => H+ [cytoplasm] + spermine [extracellular] | several | - | RHTO_00516 or RHTO_02184 or RHTO_06157 or RHTO_07644 | -
succinate transport | phosphate [mitochondrion] + succinate [cytoplasm] => phosphate [cytoplasm] + succinate [mitochondrion] | several | - | RHTO_06493 | -
succinate-fumarate transport | fumarate [mitochondrion] + succinate [cytoplasm] => fumarate [cytoplasm] + succinate [mitochondrion] | several | - | RHTO_05007 | -
r_1796_reverse | fumarate [cytoplasm] => fumarate [extracellular] | several | - | - | -
formate transport | fumarate [extracellular] => fumarate [cytoplasm] | several | - | - | -
taurine transport | taurine [cytoplasm] => taurine [extracellular] | several | - | - | -
r_1268_reverse | taurine [extracellular] => taurine [cytoplasm] | several | - | - | -
urea transport | 2 H+ [extracellular] + urea [extracellular] => 2 H+ [cytoplasm] + urea [cytoplasm] | several | - | RHTO_00113 or RHTO_04954 | -
r_1273_reverse | 2 H+ [cytoplasm] + urea [cytoplasm] => 2 H+ [extracellular] + urea [extracellular] | several | - | RHTO_00113 or RHTO_04954 | -
zymosterol transport | zymosterol [extracellular] => zymosterol [cell envelope] | several | - | RHTO_07037 | -
zymosterol transport | zymosterol [cell envelope] => zymosterol [cytoplasm] | several | - | - | -
zymosterol transport, cytoplasm-ER membrane | zymosterol [cytoplasm] => zymosterol [endoplasmic reticulum membrane] | several | - | - | -
zymosterol transport, ER membrane-lipid particle | zymosterol [endoplasmic reticulum membrane] => zymosterol [lipid particle] | several | - | - | -
r_3720_reverse | zymosterol [lipid particle] => zymosterol [endoplasmic reticulum membrane] | several | - | - | -
r_3553_reverse | zymosterol [endoplasmic reticulum membrane] => zymosterol [cytoplasm] | several | - | - | -
r_2107_reverse | zymosterol [cytoplasm] => zymosterol [cell envelope] | several | - | - | -
r_1278_reverse | zymosterol [cell envelope] => zymosterol [extracellular] | several | - | RHTO_07037 | -
(1->3)-beta-D-glucan transport | (1->3)-beta-D-glucan [cell envelope] => (1->3)-beta-D-glucan [cytoplasm] | several | - | - | -
r_1543_reverse | (1->3)-beta-D-glucan [cytoplasm] => (1->3)-beta-D-glucan [cell envelope] | several | - | - | -
1D-myo-inositol 1,3,4,5,6-pentakisphosphate diffusion | myo-inositol 1,3,4,5,6-pentakisphosphate [cytoplasm] => myo-inositol 1,3,4,5,6-pentakisphosphate [nucleus] | several | - | - | -
r_1560_reverse | myo-inositol 1,3,4,5,6-pentakisphosphate [nucleus] => myo-inositol 1,3,4,5,6-pentakisphosphate [cytoplasm] | several | - | - | -
1D-myo-inositol 1-phosphate transport | 1D-myo-inositol 1-phosphate [endoplasmic reticulum] => 1D-myo-inositol 1-phosphate [cytoplasm] | several | - | - | -
r_1562_reverse | 1D-myo-inositol 1-phosphate [cytoplasm] => 1D-myo-inositol 1-phosphate [endoplasmic reticulum] | several | - | - | -
2-dehydro-3-deoxy-D-arabino-heptonate7-phohsphate transport | 7-phospho-2-dehydro-3-deoxy-D-arabino-heptonic acid [cytoplasm] => 7-phospho-2-dehydro-3-deoxy-D-arabino-heptonic acid [mitochondrion] | several | - | - | -
r_1567_reverse | 7-phospho-2-dehydro-3-deoxy-D-arabino-heptonic acid [mitochondrion] => 7-phospho-2-dehydro-3-deoxy-D-arabino-heptonic acid [cytoplasm] | several | - | - | -
2-dehydropantoate transport | 2-dehydropantoate [cytoplasm] => 2-dehydropantoate [mitochondrion] | several | - | - | -
r_1568_reverse | 2-dehydropantoate [mitochondrion] => 2-dehydropantoate [cytoplasm] | several | - | - | -
2-isopropylmalate transport | 2-isopropylmalate [cytoplasm] => 2-isopropylmalate [extracellular] | several | - | - | -
r_1573_reverse | 2-isopropylmalate [extracellular] => 2-isopropylmalate [cytoplasm] | several | - | - | -
2-isopropylmalate transport | 2-isopropylmalate [cytoplasm] => 2-isopropylmalate [mitochondrion] | several | - | - | -
r_1574_reverse | 2-isopropylmalate [mitochondrion] => 2-isopropylmalate [cytoplasm] | several | - | - | -
2-methyl-1-butanol transport | 2-methylbutanol [cytoplasm] => 2-methylbutanol [extracellular] | several | - | - | -
r_1575_reverse | 2-methylbutanol [extracellular] => 2-methylbutanol [cytoplasm] | several | - | - | -
2-methyl-1-butanol transport | 2-methylbutanol [cytoplasm] => 2-methylbutanol [mitochondrion] | several | - | - | -
r_1576_reverse | 2-methylbutanol [mitochondrion] => 2-methylbutanol [cytoplasm] | several | - | - | -
2-methylbutanal transport | 2-methylbutanal [cytoplasm] => 2-methylbutanal [extracellular] | several | - | - | -
r_1578_reverse | 2-methylbutanal [extracellular] => 2-methylbutanal [cytoplasm] | several | - | - | -
2-methylbutanal transport | 2-methylbutanal [cytoplasm] => 2-methylbutanal [mitochondrion] | several | - | - | -
r_1579_reverse | 2-methylbutanal [mitochondrion] => 2-methylbutanal [cytoplasm] | several | - | - | -
2-methylpropanal transport | isobutyraldehyde [cytoplasm] => isobutyraldehyde [extracellular] | several | - | - | -
r_1582_reverse | isobutyraldehyde [extracellular] => isobutyraldehyde [cytoplasm] | several | - | - | -
2-methylpropanal transport | isobutyraldehyde [cytoplasm] => isobutyraldehyde [mitochondrion] | several | - | - | -
r_1583_reverse | isobutyraldehyde [mitochondrion] => isobutyraldehyde [cytoplasm] | several | - | - | -
2-oxobutanoate transporter | 2-oxobutanoate [cytoplasm] => 2-oxobutanoate [mitochondrion] | several | - | - | -
r_1585_reverse | 2-oxobutanoate [mitochondrion] => 2-oxobutanoate [cytoplasm] | several | - | - | -
2-phenylethanol transport | 2-phenylethanol [extracellular] => 2-phenylethanol [cytoplasm] | several | - | - | -
r_1590_reverse | 2-phenylethanol [cytoplasm] => 2-phenylethanol [extracellular] | several | - | - | -
r_1591_reverse | 2-phenylethanol [cytoplasm] => 2-phenylethanol [mitochondrion] | several | - | - | -
2-phenylethanol transport | 2-phenylethanol [mitochondrion] => 2-phenylethanol [cytoplasm] | several | - | - | -
3-carboxy-4-methyl-2-oxopentanoate transport | (2S)-2-isopropyl-3-oxosuccinate [cytoplasm] => (2S)-2-isopropyl-3-oxosuccinate [mitochondrion] | several | - | - | -
r_1595_reverse | (2S)-2-isopropyl-3-oxosuccinate [mitochondrion] => (2S)-2-isopropyl-3-oxosuccinate [cytoplasm] | several | - | - | -
3-methyl-2-oxopentanoate transport | (S)-3-methyl-2-oxopentanoate [cytoplasm] => (S)-3-methyl-2-oxopentanoate [mitochondrion] | several | - | - | -
r_1596_reverse | (S)-3-methyl-2-oxopentanoate [mitochondrion] => (S)-3-methyl-2-oxopentanoate [cytoplasm] | several | - | - | -
r_1597_reverse | (S)-3-methyl-2-oxopentanoate [cytoplasm] => (S)-3-methyl-2-oxopentanoate [extracellular] | several | - | - | -
3-methyl-oxopentanoate trasport | (S)-3-methyl-2-oxopentanoate [extracellular] => (S)-3-methyl-2-oxopentanoate [cytoplasm] | several | - | - | -
3-methylbutanal transport | 3-methylbutanal [cytoplasm] => 3-methylbutanal [extracellular] | several | - | - | -
r_1599_reverse | 3-methylbutanal [extracellular] => 3-methylbutanal [cytoplasm] | several | - | - | -
3-methylbutanal transport | 3-methylbutanal [cytoplasm] => 3-methylbutanal [mitochondrion] | several | - | - | -
r_1600_reverse | 3-methylbutanal [mitochondrion] => 3-methylbutanal [cytoplasm] | several | - | - | -
3-octaprenyl-4-hydroxybenzoate transport | 3-hexaprenyl-4-hydroxybenzoic acid [cytoplasm] => 3-hexaprenyl-4-hydroxybenzoic acid [mitochondrion] | several | - | - | -
r_1601_reverse | 3-hexaprenyl-4-hydroxybenzoic acid [mitochondrion] => 3-hexaprenyl-4-hydroxybenzoic acid [cytoplasm] | several | - | - | -
4-aminobenzoate transport | 4-aminobenzoate [cytoplasm] => 4-aminobenzoate [extracellular] | several | - | - | -
r_1605_reverse | 4-aminobenzoate [extracellular] => 4-aminobenzoate [cytoplasm] | several | - | - | -
4-aminobenzoate transport | 4-aminobenzoate [cytoplasm] => 4-aminobenzoate [mitochondrion] | several | - | - | -
r_1606_reverse | 4-aminobenzoate [mitochondrion] => 4-aminobenzoate [cytoplasm] | several | - | - | -
4-hydroxy-2-oxoglutarate transport | 4-hydroxy-2-oxoglutarate [cytoplasm] => 4-hydroxy-2-oxoglutarate [mitochondrion] | several | - | - | -
r_1609_reverse | 4-hydroxy-2-oxoglutarate [mitochondrion] => 4-hydroxy-2-oxoglutarate [cytoplasm] | several | - | - | -
4-hydroxy-2-oxoglutarate transport | 4-hydroxy-2-oxoglutarate [cytoplasm] => 4-hydroxy-2-oxoglutarate [peroxisome] | several | - | - | -
r_1610_reverse | 4-hydroxy-2-oxoglutarate [peroxisome] => 4-hydroxy-2-oxoglutarate [cytoplasm] | several | - | - | -
4-hydroxybenzoate transport | 4-hydroxybenzoate [cytoplasm] => 4-hydroxybenzoate [mitochondrion] | several | - | - | -
r_1611_reverse | 4-hydroxybenzoate [mitochondrion] => 4-hydroxybenzoate [cytoplasm] | several | - | - | -
7,8-diaminononanoate transport | 7,8-diaminononanoate [extracellular] => 7,8-diaminononanoate [cytoplasm] | several | - | - | -
r_1628_reverse | 7,8-diaminononanoate [cytoplasm] => 7,8-diaminononanoate [extracellular] | several | - | - | -
acetaldehyde transport | acetaldehyde [mitochondrion] => acetaldehyde [cytoplasm] | several | - | - | -
r_1632_reverse | acetaldehyde [cytoplasm] => acetaldehyde [mitochondrion] | several | - | - | -
r_1633_reverse | acetaldehyde [cytoplasm] => acetaldehyde [extracellular] | several | - | - | -
acetaldehyde transport | acetaldehyde [extracellular] => acetaldehyde [cytoplasm] | several | - | - | -
acetyl-CoA transport | acetyl-CoA [cytoplasm] => acetyl-CoA [nucleus] | several | - | - | -
r_1637_reverse | acetyl-CoA [nucleus] => acetyl-CoA [cytoplasm] | several | - | - | -
adenosine 3',5'-bisphosphate transport | adenosine 3',5'-bismonophosphate [cytoplasm] => adenosine 3',5'-bismonophosphate [mitochondrion] | several | - | - | -
r_1642_reverse | adenosine 3',5'-bismonophosphate [mitochondrion] => adenosine 3',5'-bismonophosphate [cytoplasm] | several | - | - | -
r_1998_reverse | adenosine 3',5'-bismonophosphate [cytoplasm] => adenosine 3',5'-bismonophosphate [extracellular] | several | - | - | -
PAP uniport | adenosine 3',5'-bismonophosphate [extracellular] => adenosine 3',5'-bismonophosphate [cytoplasm] | several | - | - | -
bicarbonate transport | bicarbonate [cytoplasm] => bicarbonate [nucleus] | several | - | - | -
r_1669_reverse | bicarbonate [nucleus] => bicarbonate [cytoplasm] | several | - | - | -
CDP transport | CDP [cytoplasm] => CDP [nucleus] | several | - | - | -
r_1675_reverse | CDP [nucleus] => CDP [cytoplasm] | several | - | - | -
CDP transport, cytoplasm-ER membrane | CDP [cytoplasm] => CDP [endoplasmic reticulum membrane] | several | - | - | -
r_3539_reverse | CDP [endoplasmic reticulum membrane] => CDP [cytoplasm] | several | - | - | -
ceramide transport | ceramide-1 (C24) [Golgi] => ceramide-1 (C24) [endoplasmic reticulum] | several | - | - | -
r_1676_reverse | ceramide-1 (C24) [endoplasmic reticulum] => ceramide-1 (C24) [Golgi] | several | - | - | -
IPC synthase (PI (1-16:0, 2-18:1) ceramide-1 (C24)) | ceramide-1 (C24) [Golgi] + 1-phosphatidyl-1D-myo-inositol (1-16:0, 2-18:1) [Golgi membrane] => inositol-P-ceramide A (C24) [Golgi] + diglyceride (1-16:0, 2-18:1) [Golgi membrane] | several | - | RHTO_02119 and RHTO_06200 | -
IPC transport | inositol-P-ceramide A (C24) [Golgi] => inositol-P-ceramide A (C24) [endoplasmic reticulum] | several | - | - | -
r_1851_reverse | inositol-P-ceramide A (C24) [endoplasmic reticulum] => inositol-P-ceramide A (C24) [Golgi] | several | - | - | -
r_3793_reverse | diglyceride (1-16:0, 2-18:1) [Golgi membrane] => diglyceride (1-16:0, 2-18:1) [endoplasmic reticulum membrane] | several | - | - | -
diglyceride (1-16:0, 2-18:1) transport, ER membrane-Golgi membrane | diglyceride (1-16:0, 2-18:1) [endoplasmic reticulum membrane] => diglyceride (1-16:0, 2-18:1) [Golgi membrane] | several | - | - | -
diglyceride (1-16:0, 2-18:1) transport, ER membrane-lipid particle | diglyceride (1-16:0, 2-18:1) [endoplasmic reticulum membrane] => diglyceride (1-16:0, 2-18:1) [lipid particle] | several | - | - | -
t_0658_reverse | diglyceride (1-16:0, 2-18:1) [lipid particle] => diglyceride (1-16:0, 2-18:1) [endoplasmic reticulum membrane] | several | - | - | -
diglyceride (1-16:0, 2-18:1) transport, ER membrane-mitochondrial membrane | diglyceride (1-16:0, 2-18:1) [endoplasmic reticulum membrane] => diglyceride (1-16:0, 2-18:1) [mitochondrial membrane] | several | - | - | -
t_0670_reverse | diglyceride (1-16:0, 2-18:1) [mitochondrial membrane] => diglyceride (1-16:0, 2-18:1) [endoplasmic reticulum membrane] | several | - | - | -
diglyceride (1-16:0, 2-18:1) transport, ER membrane-vacuolar membrane | diglyceride (1-16:0, 2-18:1) [endoplasmic reticulum membrane] => diglyceride (1-16:0, 2-18:1) [vacuolar membrane] | several | - | - | -
t_0676_reverse | diglyceride (1-16:0, 2-18:1) [vacuolar membrane] => diglyceride (1-16:0, 2-18:1) [endoplasmic reticulum membrane] | several | - | - | -
diglyceride (1-16:0, 2-18:1) transport, ER membrane-nucleus | diglyceride (1-16:0, 2-18:1) [endoplasmic reticulum membrane] => diglyceride (1-16:0, 2-18:1) [nucleus] | several | - | - | -
t_0682_reverse | diglyceride (1-16:0, 2-18:1) [nucleus] => diglyceride (1-16:0, 2-18:1) [endoplasmic reticulum membrane] | several | - | - | -
diglyceride (1-16:0, 2-18:1) transport, ER membrane-cytoplasm | diglyceride (1-16:0, 2-18:1) [endoplasmic reticulum membrane] => diglyceride (1-16:0, 2-18:1) [cytoplasm] | several | - | - | -
t_0688_reverse | diglyceride (1-16:0, 2-18:1) [cytoplasm] => diglyceride (1-16:0, 2-18:1) [endoplasmic reticulum membrane] | several | - | - | -
diglyceride (1-16:0, 2-18:1) [endoplasmic reticulum membrane] SLIME rxn | diglyceride (1-16:0, 2-18:1) [endoplasmic reticulum membrane] => 0.59494 diglyceride backbone [endoplasmic reticulum membrane] + 0.25642 C16:0 chain [cytoplasm] + 0.28246 C18:1 chain [cytoplasm] | several | - | - | -
diglyceride transport | diglyceride backbone [endoplasmic reticulum membrane] => diglyceride backbone [cytoplasm] | several | - | - | -
IPC synthase (PI (1-18:0, 2-18:1) ceramide-1 (C24)) | ceramide-1 (C24) [Golgi] + 1-phosphatidyl-1D-myo-inositol (1-18:0, 2-18:1) [Golgi membrane] => inositol-P-ceramide A (C24) [Golgi] + diglyceride (1-18:0, 2-18:1) [Golgi membrane] | several | - | RHTO_02119 and RHTO_06200 | -
r_3795_reverse | diglyceride (1-18:0, 2-18:1) [Golgi membrane] => diglyceride (1-18:0, 2-18:1) [endoplasmic reticulum membrane] | several | - | - | -
diglyceride (1-18:0, 2-18:1) transport, ER membrane-Golgi membrane | diglyceride (1-18:0, 2-18:1) [endoplasmic reticulum membrane] => diglyceride (1-18:0, 2-18:1) [Golgi membrane] | several | - | - | -
diglyceride (1-18:0, 2-18:1) transport, ER membrane-lipid particle | diglyceride (1-18:0, 2-18:1) [endoplasmic reticulum membrane] => diglyceride (1-18:0, 2-18:1) [lipid particle] | several | - | - | -
t_0661_reverse | diglyceride (1-18:0, 2-18:1) [lipid particle] => diglyceride (1-18:0, 2-18:1) [endoplasmic reticulum membrane] | several | - | - | -
diglyceride (1-18:0, 2-18:1) transport, ER membrane-mitochondrial membrane | diglyceride (1-18:0, 2-18:1) [endoplasmic reticulum membrane] => diglyceride (1-18:0, 2-18:1) [mitochondrial membrane] | several | - | - | -
t_0673_reverse | diglyceride (1-18:0, 2-18:1) [mitochondrial membrane] => diglyceride (1-18:0, 2-18:1) [endoplasmic reticulum membrane] | several | - | - | -
diglyceride (1-18:0, 2-18:1) transport, ER membrane-vacuolar membrane | diglyceride (1-18:0, 2-18:1) [endoplasmic reticulum membrane] => diglyceride (1-18:0, 2-18:1) [vacuolar membrane] | several | - | - | -
t_0679_reverse | diglyceride (1-18:0, 2-18:1) [vacuolar membrane] => diglyceride (1-18:0, 2-18:1) [endoplasmic reticulum membrane] | several | - | - | -
diglyceride (1-18:0, 2-18:1) transport, ER membrane-nucleus | diglyceride (1-18:0, 2-18:1) [endoplasmic reticulum membrane] => diglyceride (1-18:0, 2-18:1) [nucleus] | several | - | - | -
t_0685_reverse | diglyceride (1-18:0, 2-18:1) [nucleus] => diglyceride (1-18:0, 2-18:1) [endoplasmic reticulum membrane] | several | - | - | -
diglyceride (1-18:0, 2-18:1) transport, ER membrane-cytoplasm | diglyceride (1-18:0, 2-18:1) [endoplasmic reticulum membrane] => diglyceride (1-18:0, 2-18:1) [cytoplasm] | several | - | - | -
t_0691_reverse | diglyceride (1-18:0, 2-18:1) [cytoplasm] => diglyceride (1-18:0, 2-18:1) [endoplasmic reticulum membrane] | several | - | - | -
diglyceride (1-18:0, 2-18:1) [endoplasmic reticulum membrane] SLIME rxn | diglyceride (1-18:0, 2-18:1) [endoplasmic reticulum membrane] => 0.623 diglyceride backbone [endoplasmic reticulum membrane] + 0.28448 C18:0 chain [cytoplasm] + 0.28246 C18:1 chain [cytoplasm] | several | - | - | -
IPC synthase (PI (1-16:0, 2-18:2) ceramide-1 (C24)) | 1-phosphatidyl-1D-myo-inositol (1-16:0, 2-18:2) [Golgi membrane] + ceramide-1 (C24) [Golgi] => diglyceride (1-16:0, 2-18:2) [Golgi membrane] + inositol-P-ceramide A (C24) [Golgi] | several | - | RHTO_02119 and RHTO_06200 | -
t_0665_reverse | diglyceride (1-16:0, 2-18:2) [Golgi membrane] => diglyceride (1-16:0, 2-18:2) [endoplasmic reticulum membrane] | several | - | - | -
diglyceride (1-16:0, 2-18:2) transport, ER membrane-lipid particle | diglyceride (1-16:0, 2-18:2) [endoplasmic reticulum membrane] => diglyceride (1-16:0, 2-18:2) [lipid particle] | several | - | - | -
t_0659_reverse | diglyceride (1-16:0, 2-18:2) [lipid particle] => diglyceride (1-16:0, 2-18:2) [endoplasmic reticulum membrane] | several | - | - | -
diglyceride (1-16:0, 2-18:2) transport, ER membrane-Golgi membrane | diglyceride (1-16:0, 2-18:2) [endoplasmic reticulum membrane] => diglyceride (1-16:0, 2-18:2) [Golgi membrane] | several | - | - | -
diglyceride (1-16:0, 2-18:2) transport, ER membrane-mitochondrial membrane | diglyceride (1-16:0, 2-18:2) [endoplasmic reticulum membrane] => diglyceride (1-16:0, 2-18:2) [mitochondrial membrane] | several | - | - | -
t_0671_reverse | diglyceride (1-16:0, 2-18:2) [mitochondrial membrane] => diglyceride (1-16:0, 2-18:2) [endoplasmic reticulum membrane] | several | - | - | -
diglyceride (1-16:0, 2-18:2) transport, ER membrane-vacuolar membrane | diglyceride (1-16:0, 2-18:2) [endoplasmic reticulum membrane] => diglyceride (1-16:0, 2-18:2) [vacuolar membrane] | several | - | - | -
t_0677_reverse | diglyceride (1-16:0, 2-18:2) [vacuolar membrane] => diglyceride (1-16:0, 2-18:2) [endoplasmic reticulum membrane] | several | - | - | -
diglyceride (1-16:0, 2-18:2) transport, ER membrane-nucleus | diglyceride (1-16:0, 2-18:2) [endoplasmic reticulum membrane] => diglyceride (1-16:0, 2-18:2) [nucleus] | several | - | - | -
t_0683_reverse | diglyceride (1-16:0, 2-18:2) [nucleus] => diglyceride (1-16:0, 2-18:2) [endoplasmic reticulum membrane] | several | - | - | -
diglyceride (1-16:0, 2-18:2) transport, ER membrane-cytoplasm | diglyceride (1-16:0, 2-18:2) [endoplasmic reticulum membrane] => diglyceride (1-16:0, 2-18:2) [cytoplasm] | several | - | - | -
t_0689_reverse | diglyceride (1-16:0, 2-18:2) [cytoplasm] => diglyceride (1-16:0, 2-18:2) [endoplasmic reticulum membrane] | several | - | - | -
diglyceride (1-16:0, 2-18:2) [endoplasmic reticulum membrane] SLIME rxn | diglyceride (1-16:0, 2-18:2) [endoplasmic reticulum membrane] => 0.28044 C18:2 chain [cytoplasm] + 0.59292 diglyceride backbone [endoplasmic reticulum membrane] + 0.25642 C16:0 chain [cytoplasm] | several | - | - | -
IPC synthase (PI (1-16:0, 2-18:3) ceramide-1 (C24)) | 1-phosphatidyl-1D-myo-inositol (1-16:0, 2-18:3) [Golgi membrane] + ceramide-1 (C24) [Golgi] => diglyceride (1-16:0, 2-18:3) [Golgi membrane] + inositol-P-ceramide A (C24) [Golgi] | several | - | RHTO_02119 and RHTO_06200 | -
t_0666_reverse | diglyceride (1-16:0, 2-18:3) [Golgi membrane] => diglyceride (1-16:0, 2-18:3) [endoplasmic reticulum membrane] | several | - | - | -
diglyceride (1-16:0, 2-18:3) transport, ER membrane-lipid particle | diglyceride (1-16:0, 2-18:3) [endoplasmic reticulum membrane] => diglyceride (1-16:0, 2-18:3) [lipid particle] | several | - | - | -
t_0660_reverse | diglyceride (1-16:0, 2-18:3) [lipid particle] => diglyceride (1-16:0, 2-18:3) [endoplasmic reticulum membrane] | several | - | - | -
diglyceride (1-16:0, 2-18:3) transport, ER membrane-Golgi membrane | diglyceride (1-16:0, 2-18:3) [endoplasmic reticulum membrane] => diglyceride (1-16:0, 2-18:3) [Golgi membrane] | several | - | - | -
diglyceride (1-16:0, 2-18:3) transport, ER membrane-mitochondrial membrane | diglyceride (1-16:0, 2-18:3) [endoplasmic reticulum membrane] => diglyceride (1-16:0, 2-18:3) [mitochondrial membrane] | several | - | - | -
t_0672_reverse | diglyceride (1-16:0, 2-18:3) [mitochondrial membrane] => diglyceride (1-16:0, 2-18:3) [endoplasmic reticulum membrane] | several | - | - | -
diglyceride (1-16:0, 2-18:3) transport, ER membrane-vacuolar membrane | diglyceride (1-16:0, 2-18:3) [endoplasmic reticulum membrane] => diglyceride (1-16:0, 2-18:3) [vacuolar membrane] | several | - | - | -
t_0678_reverse | diglyceride (1-16:0, 2-18:3) [vacuolar membrane] => diglyceride (1-16:0, 2-18:3) [endoplasmic reticulum membrane] | several | - | - | -
diglyceride (1-16:0, 2-18:3) transport, ER membrane-nucleus | diglyceride (1-16:0, 2-18:3) [endoplasmic reticulum membrane] => diglyceride (1-16:0, 2-18:3) [nucleus] | several | - | - | -
t_0684_reverse | diglyceride (1-16:0, 2-18:3) [nucleus] => diglyceride (1-16:0, 2-18:3) [endoplasmic reticulum membrane] | several | - | - | -
diglyceride (1-16:0, 2-18:3) transport, ER membrane-cytoplasm | diglyceride (1-16:0, 2-18:3) [endoplasmic reticulum membrane] => diglyceride (1-16:0, 2-18:3) [cytoplasm] | several | - | - | -
t_0690_reverse | diglyceride (1-16:0, 2-18:3) [cytoplasm] => diglyceride (1-16:0, 2-18:3) [endoplasmic reticulum membrane] | several | - | - | -
diglyceride (1-16:0, 2-18:3) [endoplasmic reticulum membrane] SLIME rxn | diglyceride (1-16:0, 2-18:3) [endoplasmic reticulum membrane] => 0.27843 C18:3 chain [cytoplasm] + 0.59091 diglyceride backbone [endoplasmic reticulum membrane] + 0.25642 C16:0 chain [cytoplasm] | several | - | - | -
IPC synthase (PI (1-18:0, 2-18:2) ceramide-1 (C24)) | 1-phosphatidyl-1D-myo-inositol (1-18:0, 2-18:2) [Golgi membrane] + ceramide-1 (C24) [Golgi] => diglyceride (1-18:0, 2-18:2) [Golgi membrane] + inositol-P-ceramide A (C24) [Golgi] | several | - | RHTO_02119 and RHTO_06200 | -
t_0668_reverse | diglyceride (1-18:0, 2-18:2) [Golgi membrane] => diglyceride (1-18:0, 2-18:2) [endoplasmic reticulum membrane] | several | - | - | -
diglyceride (1-18:0, 2-18:2) transport, ER membrane-lipid particle | diglyceride (1-18:0, 2-18:2) [endoplasmic reticulum membrane] => diglyceride (1-18:0, 2-18:2) [lipid particle] | several | - | - | -
t_0662_reverse | diglyceride (1-18:0, 2-18:2) [lipid particle] => diglyceride (1-18:0, 2-18:2) [endoplasmic reticulum membrane] | several | - | - | -
diglyceride (1-18:0, 2-18:2) transport, ER membrane-Golgi membrane | diglyceride (1-18:0, 2-18:2) [endoplasmic reticulum membrane] => diglyceride (1-18:0, 2-18:2) [Golgi membrane] | several | - | - | -
diglyceride (1-18:0, 2-18:2) transport, ER membrane-mitochondrial membrane | diglyceride (1-18:0, 2-18:2) [endoplasmic reticulum membrane] => diglyceride (1-18:0, 2-18:2) [mitochondrial membrane] | several | - | - | -
t_0674_reverse | diglyceride (1-18:0, 2-18:2) [mitochondrial membrane] => diglyceride (1-18:0, 2-18:2) [endoplasmic reticulum membrane] | several | - | - | -
diglyceride (1-18:0, 2-18:2) transport, ER membrane-vacuolar membrane | diglyceride (1-18:0, 2-18:2) [endoplasmic reticulum membrane] => diglyceride (1-18:0, 2-18:2) [vacuolar membrane] | several | - | - | -
t_0680_reverse | diglyceride (1-18:0, 2-18:2) [vacuolar membrane] => diglyceride (1-18:0, 2-18:2) [endoplasmic reticulum membrane] | several | - | - | -
diglyceride (1-18:0, 2-18:2) transport, ER membrane-nucleus | diglyceride (1-18:0, 2-18:2) [endoplasmic reticulum membrane] => diglyceride (1-18:0, 2-18:2) [nucleus] | several | - | - | -
t_0686_reverse | diglyceride (1-18:0, 2-18:2) [nucleus] => diglyceride (1-18:0, 2-18:2) [endoplasmic reticulum membrane] | several | - | - | -
diglyceride (1-18:0, 2-18:2) transport, ER membrane-cytoplasm | diglyceride (1-18:0, 2-18:2) [endoplasmic reticulum membrane] => diglyceride (1-18:0, 2-18:2) [cytoplasm] | several | - | - | -
t_0692_reverse | diglyceride (1-18:0, 2-18:2) [cytoplasm] => diglyceride (1-18:0, 2-18:2) [endoplasmic reticulum membrane] | several | - | - | -
diglyceride (1-18:0, 2-18:2) [endoplasmic reticulum membrane] SLIME rxn | diglyceride (1-18:0, 2-18:2) [endoplasmic reticulum membrane] => 0.28044 C18:2 chain [cytoplasm] + 0.62098 diglyceride backbone [endoplasmic reticulum membrane] + 0.28448 C18:0 chain [cytoplasm] | several | - | - | -
IPC synthase (PI (1-18:0, 2-18:3) ceramide-1 (C24)) | 1-phosphatidyl-1D-myo-inositol (1-18:0, 2-18:3) [Golgi membrane] + ceramide-1 (C24) [Golgi] => diglyceride (1-18:0, 2-18:3) [Golgi membrane] + inositol-P-ceramide A (C24) [Golgi] | several | - | RHTO_02119 and RHTO_06200 | -
t_0669_reverse | diglyceride (1-18:0, 2-18:3) [Golgi membrane] => diglyceride (1-18:0, 2-18:3) [endoplasmic reticulum membrane] | several | - | - | -
diglyceride (1-18:0, 2-18:3) transport, ER membrane-lipid particle | diglyceride (1-18:0, 2-18:3) [endoplasmic reticulum membrane] => diglyceride (1-18:0, 2-18:3) [lipid particle] | several | - | - | -
t_0663_reverse | diglyceride (1-18:0, 2-18:3) [lipid particle] => diglyceride (1-18:0, 2-18:3) [endoplasmic reticulum membrane] | several | - | - | -
diglyceride (1-18:0, 2-18:3) transport, ER membrane-Golgi membrane | diglyceride (1-18:0, 2-18:3) [endoplasmic reticulum membrane] => diglyceride (1-18:0, 2-18:3) [Golgi membrane] | several | - | - | -
diglyceride (1-18:0, 2-18:3) transport, ER membrane-mitochondrial membrane | diglyceride (1-18:0, 2-18:3) [endoplasmic reticulum membrane] => diglyceride (1-18:0, 2-18:3) [mitochondrial membrane] | several | - | - | -
t_0675_reverse | diglyceride (1-18:0, 2-18:3) [mitochondrial membrane] => diglyceride (1-18:0, 2-18:3) [endoplasmic reticulum membrane] | several | - | - | -
diglyceride (1-18:0, 2-18:3) transport, ER membrane-vacuolar membrane | diglyceride (1-18:0, 2-18:3) [endoplasmic reticulum membrane] => diglyceride (1-18:0, 2-18:3) [vacuolar membrane] | several | - | - | -
t_0681_reverse | diglyceride (1-18:0, 2-18:3) [vacuolar membrane] => diglyceride (1-18:0, 2-18:3) [endoplasmic reticulum membrane] | several | - | - | -
diglyceride (1-18:0, 2-18:3) transport, ER membrane-nucleus | diglyceride (1-18:0, 2-18:3) [endoplasmic reticulum membrane] => diglyceride (1-18:0, 2-18:3) [nucleus] | several | - | - | -
t_0687_reverse | diglyceride (1-18:0, 2-18:3) [nucleus] => diglyceride (1-18:0, 2-18:3) [endoplasmic reticulum membrane] | several | - | - | -
diglyceride (1-18:0, 2-18:3) transport, ER membrane-cytoplasm | diglyceride (1-18:0, 2-18:3) [endoplasmic reticulum membrane] => diglyceride (1-18:0, 2-18:3) [cytoplasm] | several | - | - | -
t_0693_reverse | diglyceride (1-18:0, 2-18:3) [cytoplasm] => diglyceride (1-18:0, 2-18:3) [endoplasmic reticulum membrane] | several | - | - | -
diglyceride (1-18:0, 2-18:3) [endoplasmic reticulum membrane] SLIME rxn | diglyceride (1-18:0, 2-18:3) [endoplasmic reticulum membrane] => 0.27843 C18:3 chain [cytoplasm] + 0.61897 diglyceride backbone [endoplasmic reticulum membrane] + 0.28448 C18:0 chain [cytoplasm] | several | - | - | -
ceramide transport | ceramide-2 (C24) [Golgi] => ceramide-2 (C24) [endoplasmic reticulum] | several | - | - | -
r_1677_reverse | ceramide-2 (C24) [endoplasmic reticulum] => ceramide-2 (C24) [Golgi] | several | - | - | -
ceramide transport | ceramide-4 (C24) [Golgi] => ceramide-4 (C24) [endoplasmic reticulum] | several | - | - | -
r_1678_reverse | ceramide-4 (C24) [endoplasmic reticulum] => ceramide-4 (C24) [Golgi] | several | - | - | -
ceramide transport | ceramide-1 (C26) [Golgi] => ceramide-1 (C26) [endoplasmic reticulum] | several | - | - | -
r_1679_reverse | ceramide-1 (C26) [endoplasmic reticulum] => ceramide-1 (C26) [Golgi] | several | - | - | -
IPC synthase (PI (1-16:0, 2-18:1) ceramide-1 (C26)) | ceramide-1 (C26) [Golgi] + 1-phosphatidyl-1D-myo-inositol (1-16:0, 2-18:1) [Golgi membrane] => inositol-P-ceramide A (C26) [Golgi] + diglyceride (1-16:0, 2-18:1) [Golgi membrane] | several | - | RHTO_02119 and RHTO_06200 | -
IPC transport | inositol-P-ceramide A (C26) [Golgi] => inositol-P-ceramide A (C26) [endoplasmic reticulum] | several | - | - | -
r_1856_reverse | inositol-P-ceramide A (C26) [endoplasmic reticulum] => inositol-P-ceramide A (C26) [Golgi] | several | - | - | -
IPC synthase (PI (1-18:0, 2-18:1) ceramide-1 (C26)) | ceramide-1 (C26) [Golgi] + 1-phosphatidyl-1D-myo-inositol (1-18:0, 2-18:1) [Golgi membrane] => inositol-P-ceramide A (C26) [Golgi] + diglyceride (1-18:0, 2-18:1) [Golgi membrane] | several | - | RHTO_02119 and RHTO_06200 | -
IPC synthase (PI (1-16:0, 2-18:2) ceramide-1 (C26)) | 1-phosphatidyl-1D-myo-inositol (1-16:0, 2-18:2) [Golgi membrane] + ceramide-1 (C26) [Golgi] => diglyceride (1-16:0, 2-18:2) [Golgi membrane] + inositol-P-ceramide A (C26) [Golgi] | several | - | RHTO_02119 and RHTO_06200 | -
IPC synthase (PI (1-16:0, 2-18:3) ceramide-1 (C26)) | 1-phosphatidyl-1D-myo-inositol (1-16:0, 2-18:3) [Golgi membrane] + ceramide-1 (C26) [Golgi] => diglyceride (1-16:0, 2-18:3) [Golgi membrane] + inositol-P-ceramide A (C26) [Golgi] | several | - | RHTO_02119 and RHTO_06200 | -
IPC synthase (PI (1-18:0, 2-18:2) ceramide-1 (C26)) | 1-phosphatidyl-1D-myo-inositol (1-18:0, 2-18:2) [Golgi membrane] + ceramide-1 (C26) [Golgi] => diglyceride (1-18:0, 2-18:2) [Golgi membrane] + inositol-P-ceramide A (C26) [Golgi] | several | - | RHTO_02119 and RHTO_06200 | -
IPC synthase (PI (1-18:0, 2-18:3) ceramide-1 (C26)) | 1-phosphatidyl-1D-myo-inositol (1-18:0, 2-18:3) [Golgi membrane] + ceramide-1 (C26) [Golgi] => diglyceride (1-18:0, 2-18:3) [Golgi membrane] + inositol-P-ceramide A (C26) [Golgi] | several | - | RHTO_02119 and RHTO_06200 | -
ceramide transport | ceramide-2 (C26) [Golgi] => ceramide-2 (C26) [endoplasmic reticulum] | several | - | - | -
r_1680_reverse | ceramide-2 (C26) [endoplasmic reticulum] => ceramide-2 (C26) [Golgi] | several | - | - | -
ceramide transport | ceramide-4 (C26) [Golgi] => ceramide-4 (C26) [endoplasmic reticulum] | several | - | - | -
r_1681_reverse | ceramide-4 (C26) [endoplasmic reticulum] => ceramide-4 (C26) [Golgi] | several | - | - | -
D-arabinose transport | D-arabinose [extracellular] => D-arabinose [cytoplasm] | several | - | - | -
r_1707_reverse | D-arabinose [cytoplasm] => D-arabinose [extracellular] | several | - | - | -
D-erythrose 4-phosphate transport | D-erythrose 4-phosphate [cytoplasm] => D-erythrose 4-phosphate [mitochondrion] | several | - | - | -
r_1708_reverse | D-erythrose 4-phosphate [mitochondrion] => D-erythrose 4-phosphate [cytoplasm] | several | - | - | -
D-glucosamine 6-phosphate uniport | alpha-D-glucosamine 6-phosphate [extracellular] => alpha-D-glucosamine 6-phosphate [cytoplasm] | several | - | - | -
r_1713_reverse | alpha-D-glucosamine 6-phosphate [cytoplasm] => alpha-D-glucosamine 6-phosphate [extracellular] | several | - | - | -
D-sorbitol transport | D-glucitol [extracellular] => D-glucitol [cytoplasm] | several | - | - | -
r_1717_reverse | D-glucitol [cytoplasm] => D-glucitol [extracellular] | several | - | - | -
D-xylose transport | D-xylose [extracellular] => D-xylose [cytoplasm] | several | - | RHTO_01630 or RHTO_03448 or RHTO_07444 or RHTO_06801 or RHTO_06080 or RHTO_01923 | -
r_1719_reverse | D-xylose [cytoplasm] => D-xylose [extracellular] | several | - | RHTO_01630 or RHTO_03448 or RHTO_07444 or RHTO_06801 or RHTO_06080 or RHTO_01923 | -
dADP transport | dADP [cytoplasm] => dADP [nucleus] | several | - | - | -
r_1720_reverse | dADP [nucleus] => dADP [cytoplasm] | several | - | - | -
dCDP transport | dCDP [cytoplasm] => dCDP [nucleus] | several | - | - | -
r_1721_reverse | dCDP [nucleus] => dCDP [cytoplasm] | several | - | - | -
deamino-NAD+ diffusion | deamido-NAD(+) [cytoplasm] => deamido-NAD(+) [nucleus] | several | - | - | -
r_1726_reverse | deamido-NAD(+) [nucleus] => deamido-NAD(+) [cytoplasm] | several | - | - | -
dGDP transport | dGDP [cytoplasm] => dGDP [nucleus] | several | - | - | -
r_1737_reverse | dGDP [nucleus] => dGDP [cytoplasm] | several | - | - | -
dhnpt transport | 7,8-dihydroneopterin [cytoplasm] => 7,8-dihydroneopterin [mitochondrion] | several | - | - | -
r_1738_reverse | 7,8-dihydroneopterin [mitochondrion] => 7,8-dihydroneopterin [cytoplasm] | several | - | - | -
dihydrofolate transport | dihydrofolic acid [cytoplasm] => dihydrofolic acid [mitochondrion] | several | - | - | -
r_1743_reverse | dihydrofolic acid [mitochondrion] => dihydrofolic acid [cytoplasm] | several | - | - | -
dihydropteroate transport | 7,8-dihydropteroate [cytoplasm] => 7,8-dihydropteroate [mitochondrion] | several | - | - | -
r_1745_reverse | 7,8-dihydropteroate [mitochondrion] => 7,8-dihydropteroate [cytoplasm] | several | - | - | -
dihydroxyacetone phosphate transport | dihydroxyacetone phosphate [mitochondrion] => dihydroxyacetone phosphate [cytoplasm] | several | - | - | -
dihydroxyacetone phosphate transport, cytoplasm-ER membrane | dihydroxyacetone phosphate [cytoplasm] => dihydroxyacetone phosphate [endoplasmic reticulum membrane] | several | - | - | -
r_3535_reverse | dihydroxyacetone phosphate [endoplasmic reticulum membrane] => dihydroxyacetone phosphate [cytoplasm] | several | - | - | -
dihydroxyacetone phosphate transport, cytoplasm-lipid particle | dihydroxyacetone phosphate [cytoplasm] => dihydroxyacetone phosphate [lipid particle] | several | - | - | -
r_3582_reverse | dihydroxyacetone phosphate [lipid particle] => dihydroxyacetone phosphate [cytoplasm] | several | - | - | -